bg11-EX_photon_e:478.046-control_6h_30Context_Model (extrevaro/e-merlin): Transport, Inner Membrane
Organism: an organism or community that the file does not name
6 reactions and 18 genes.
The model file names no subsystems; reactions are grouped by the subsystem or pathway that their identifiers have in BiGG, VMH, KEGG or MetaCyc, so a group may be only a fragment of its pathway.

- Sodium [periplasm] + Bicarbonate [periplasm] → Bicarbonate [cytosol] + Sodium [cytosol]. Bicarbonate transport (Na/HCO3 cotransport periplasme), encoded by SGL_RS09335 or SGL_RS15100.
- H2O [cytosol] + ATP C10H12N5O13P3 [cytosol] + Copper [periplasm] → ADP C10H12N5O10P2 [cytosol] + H+ [cytosol] + Phosphate [cytosol] + Copper [cytosol]. Copper transport via ABC system (periplasm) (EC 3.6.3.4), encoded by SGL_RS05435 or SGL_RS12475.
- H2O [cytosol] + ATP C10H12N5O13P3 [cytosol] + Nitrate [periplasm] → ADP C10H12N5O10P2 [cytosol] + H+ [cytosol] + Phosphate [cytosol] + Nitrate [cytosol]. Nitrate transport via ABC system (periplasm) (EC 3.6.3.26), encoded by (SGL_RS05565 and SGL_RS05570 and SGL_RS06585 and SGL_RS06595) or (SGL_RS05565 and SGL_RS06585 and SGL_RS06590 and SGL_RS06595) or (SGL_RS05570 and SGL_RS06580 and SGL_RS06585 and SGL_RS06595) or (SGL_RS06580 and SGL_RS06585 and SGL_RS06590 and SGL_RS06595) or (SGL_RS05565 and SGL_RS05570 and SGL_RS05575 and SGL_RS06585 and SGL_RS15515) or (SGL_RS05565 and SGL_RS05575 and SGL_RS06585 and SGL_RS06590 and SGL_RS15515) or (SGL_RS05570 and SGL_RS05575 and SGL_RS06580 and SGL_RS06585 and SGL_RS15515) or (SGL_RS05575 and SGL_RS06580 and SGL_RS06585 and SGL_RS06590 and SGL_RS15515).
- H+ [periplasm] + Manganese [periplasm] → H+ [cytosol] + Manganese [cytosol]. Manganese (Mn+2) transport in via proton symport (periplasm), encoded by SGL_RS08810 and SGL_RS08815 and SGL_RS08820.
- H2O [periplasm] ⇌ H2O [cytosol]. H2O transport via diffusion (periplasm), encoded by SGL_RS08525.
- H2O [cytosol] + ATP C10H12N5O13P3 [cytosol] + Calcium [periplasm] → ADP C10H12N5O10P2 [cytosol] + H+ [cytosol] + Phosphate [cytosol] + Calcium [cytosol]. Calcium transport via ABC system (periplasm) (EC 3.6.3, 3.6.3.8), encoded by SGL_RS08700 or SGL_RS16270.